myb71 (jotech/gapseq): L-rhamnose degradation III
Organism: an organism or community that the file does not name
3 reactions and 8 genes.

1. L-Rhamnofuranose:NAD+ 1-oxidoreductase, EC 1.1.1.173
   NAD + L-Rhamnofuranose <=> H+ + NADH + L-Rhamno-1,4-lactone  (cytosol)
   Genes: MYb71_1_293 or MYb71_2_1630

2. phenazine-1-carboxylic acid synthesis, step 2, EC 1.1.1.402
   H2O + 2-amino-2-deoxyisochorismic acid => H+ + Pyruvate + trans-2,3-dihydro-3-hydroxyanthranilic acid  (cytosol)
   Genes: MYb71_1_207 or MYb71_1_2214 or MYb71_1_57 or MYb71_2_1634 or MYb71_2_1824 or MYb71_2_1829

3. L-fucose:NAD+ 1-oxidoreductase, EC 1.1.1.173
   NAD + L-Fucose <=> H+ + NADH + L-Fucono-1,5-lactone  (cytosol)
   Genes: MYb71_1_293 or MYb71_2_1630